Pathway: Metabolic pathways - Paracoccidioides brasiliensis (part 2 of 9)
KEGG pathway pbn01100
Organism: Paracoccidioides brasiliensis (Eukaryotes > Fungi > Ascomycetes > Eurotiomycetes)
The steps and any description are KEGG's general ones. This genome's genes are matched to them by orthology.

Glycolysis (Embden-Meyerhof pathway), glucose => pyruvate (module M00001, complete in this genome):
10. Phosphoenolpyruvate <=> Pyruvate. ATP + Pyruvate <=> ADP + Phosphoenolpyruvate (R00200, EC 2.7.1.40). Catalysed by pyruvate kinase: PADG_01278.

Leucine degradation, leucine => acetoacetate + acetyl-CoA (module M00036, complete in this genome):
1. L-Leucine <=> 4-Methyl-2-oxopentanoate. L-Leucine + 2-Oxoglutarate <=> 4-Methyl-2-oxopentanoate + L-Glutamate (R01090, EC 2.6.1.42). Catalysed by branched-chain amino acid aminotransferase: PADG_04570, PADG_08045.
2. 4-Methyl-2-oxopentanoate + Enzyme N6-(lipoyl)lysine => [Dihydrolipoyllysine-residue (2-methylpropanoyl)transferase] S-(3-methylbutanoyl)dihydrolipoyllysine. 4-Methyl-2-oxopentanoate + Thiamin diphosphate <=> 3-Methyl-1-hydroxybutyl-ThPP + CO2 (R07601, EC 1.2.4.4). Catalysed by 2-oxoisovalerate dehydrogenase E1 component subunit alpha: PADG_03514; 2-oxoisovalerate dehydrogenase E1 component subunit beta: PADG_03627. Then: 3-Methyl-1-hydroxybutyl-ThPP + Enzyme N6-(lipoyl)lysine <=> [Dihydrolipoyllysine-residue (2-methylpropanoyl)transferase] S-(3-methylbutanoyl)dihydrolipoyllysine + Thiamin diphosphate (R07602, EC 1.2.4.4). Catalysed by 2-oxoisovalerate dehydrogenase E1 component subunit alpha: PADG_03514; 2-oxoisovalerate dehydrogenase E1 component subunit beta: PADG_03627.
3. [Dihydrolipoyllysine-residue (2-methylpropanoyl)transferase] S-(3-methylbutanoyl)dihydrolipoyllysine <=> 3-Methylbutanoyl-CoA + Enzyme N6-(dihydrolipoyl)lysine. 3-Methylbutanoyl-CoA + Enzyme N6-(dihydrolipoyl)lysine <=> CoA + [Dihydrolipoyllysine-residue (2-methylpropanoyl)transferase] S-(3-methylbutanoyl)dihydrolipoyllysine (R04097, EC 2.3.1.168). Catalysed by 2-oxoisovalerate dehydrogenase E2 component (dihydrolipoyl transacylase): PADG_01797.
4. Enzyme N6-(dihydrolipoyl)lysine <=> Enzyme N6-(lipoyl)lysine. Reaction R07618 (PADG_06494), as in step 6 of module M00009.
5. From the product of step 3: 3-Methylbutanoyl-CoA <=> 3-Methylcrotonyl-CoA. 3-Methylbutanoyl-CoA + FAD <=> 3-Methylcrotonyl-CoA + FADH2 (R04095, EC 1.3.8.4, 1.3.8.7). Catalysed by acyl-CoA dehydrogenase: PADG_02244, PADG_06335; isovaleryl-CoA dehydrogenase: PADG_07369.
6. 3-Methylcrotonyl-CoA <=> 3-Methylglutaconyl-CoA. ATP + 3-Methylcrotonyl-CoA + HCO3- <=> ADP + Orthophosphate + 3-Methylglutaconyl-CoA (R04138, EC 6.4.1.4). Catalysed by 3-methylcrotonyl-CoA carboxylase alpha subunit: PADG_07366; 3-methylcrotonyl-CoA carboxylase beta subunit: PADG_07370.
7. 3-Methylglutaconyl-CoA <=> (S)-3-Hydroxy-3-methylglutaryl-CoA. (S)-3-Hydroxy-3-methylglutaryl-CoA <=> 3-Methylglutaconyl-CoA + H2O (R02085, EC 4.2.1.18). Catalysed by methylglutaconyl-CoA hydratase: PADG_00643.
8. (S)-3-Hydroxy-3-methylglutaryl-CoA <=> Acetoacetate. (S)-3-Hydroxy-3-methylglutaryl-CoA <=> Acetyl-CoA + Acetoacetate (R01360, EC 4.1.3.4). Catalysed by hydroxymethylglutaryl-CoA lyase: PADG_07031.

Methionine biosynthesis, aspartate => homoserine => methionine (module M00017, complete in this genome):
1. L-Aspartate <=> 4-Phospho-L-aspartate. ATP + L-Aspartate <=> ADP + 4-Phospho-L-aspartate (R00480, EC 2.7.2.4). Catalysed by aspartate kinase: PADG_05888.
2. 4-Phospho-L-aspartate <=> L-Aspartate 4-semialdehyde. L-Aspartate 4-semialdehyde + Orthophosphate + NADP+ <=> 4-Phospho-L-aspartate + NADPH + H+ (R02291, EC 1.2.1.11). Catalysed by aspartate-semialdehyde dehydrogenase: PADG_08376.
3. L-Aspartate 4-semialdehyde <=> L-Homoserine. L-Homoserine + NAD+ <=> L-Aspartate 4-semialdehyde + NADH + H+ (R01773, EC 1.1.1.3). Catalysed by homoserine dehydrogenase: PADG_00663. Alternatively: L-Homoserine + NADP+ <=> L-Aspartate 4-semialdehyde + NADPH + H+ (R01775, EC 1.1.1.3). Catalysed by homoserine dehydrogenase: PADG_00663.
4. L-Homoserine <=> O-Succinyl-L-homoserine. Succinyl-CoA + L-Homoserine <=> CoA + O-Succinyl-L-homoserine (R01777, EC 2.3.1.46). Catalysed by homoserine O-acetyltransferase/O-succinyltransferase: PADG_02663.
5. O-Succinyl-L-homoserine <=> L-Cystathionine. O-Succinyl-L-homoserine + L-Cysteine <=> L-Cystathionine + Succinate (R03260, EC 2.5.1.48). Catalysed by cystathionine gamma-synthase: PADG_05918.
6. From the product of step 3: L-Homoserine <=> O-Phospho-L-homoserine. ATP + L-Homoserine <=> ADP + O-Phospho-L-homoserine (R01771, EC 2.7.1.39). Catalysed by homoserine kinase: PADG_04522.
7. O-Phospho-L-homoserine <=> L-Cystathionine. Reaction R13363. No gene is listed for this step.
8. L-Cystathionine <=> L-Homocysteine. L-Cystathionine + H2O <=> L-Homocysteine + Ammonia + Pyruvate (R01286, EC 4.4.1.13). Catalysed by cysteine-S-conjugate beta-lyase: PADG_08662.
9. L-Homocysteine <=> L-Methionine. 5-Methyltetrahydropteroyltri-L-glutamate + L-Homocysteine <=> Tetrahydropteroyltri-L-glutamate + L-Methionine (R04405, EC 2.1.1.14). Catalysed by 5-methyltetrahydropteroyltriglutamate--homocysteine methyltransferase: PADG_08328.

Deoxyribonucleotide biosynthesis, ADP/GDP/CDP/UDP => dATP/dGTP/dCTP/dUTP (module M00053, complete in this genome):
1. ADP <=> dADP. dADP + Thioredoxin disulfide + H2O <=> Thioredoxin + ADP (R02017, EC 1.17.4.1). Catalysed by ribonucleoside-diphosphate reductase subunit M1: PADG_04510; ribonucleoside-diphosphate reductase subunit M2: PADG_05643.
2. dADP <=> dATP. ATP + dADP <=> ADP + dATP (R01137, EC 2.7.4.6). Catalysed by nucleoside-diphosphate kinase: PADG_07524.
3. New starting compound: GDP <=> dGDP. dGDP + Thioredoxin disulfide + H2O <=> GDP + Thioredoxin (R02019, EC 1.17.4.1). Catalysed by ribonucleoside-diphosphate reductase subunit M1: PADG_04510; ribonucleoside-diphosphate reductase subunit M2: PADG_05643.
4. dGDP <=> dGTP. ATP + dGDP <=> ADP + dGTP (R01857, EC 2.7.4.6). Catalysed by nucleoside-diphosphate kinase: PADG_07524.
5. New starting compound: CDP <=> dCDP. dCDP + Thioredoxin disulfide + H2O <=> Thioredoxin + CDP (R02024, EC 1.17.4.1). Catalysed by ribonucleoside-diphosphate reductase subunit M1: PADG_04510; ribonucleoside-diphosphate reductase subunit M2: PADG_05643.
6. dCDP <=> dCTP. ATP + dCDP <=> ADP + dCTP (R02326, EC 2.7.4.6). Catalysed by nucleoside-diphosphate kinase: PADG_07524.
7. New starting compound: UDP <=> dUDP. dUDP + Thioredoxin disulfide + H2O <=> Thioredoxin + UDP (R02018, EC 1.17.4.1). Catalysed by ribonucleoside-diphosphate reductase subunit M1: PADG_04510; ribonucleoside-diphosphate reductase subunit M2: PADG_05643.
8. dUDP <=> dUTP. ATP + dUDP <=> ADP + dUTP (R02331, EC 2.7.4.6). Catalysed by nucleoside-diphosphate kinase: PADG_07524.

Gluconeogenesis, oxaloacetate => fructose-6P (module M00003, complete in this genome):
1. Oxaloacetate <=> Phosphoenolpyruvate. ATP + Oxaloacetate <=> ADP + Phosphoenolpyruvate + CO2 (R00341, EC 4.1.1.49). Catalysed by phosphoenolpyruvate carboxykinase (ATP): PADG_08503.
2. Phosphoenolpyruvate <=> 2-Phospho-D-glycerate. Reaction R00658 (PADG_04059), as in step 9 of module M00001.
3. 2-Phospho-D-glycerate <=> 3-Phospho-D-glycerate. Reaction R01518 (PADG_05109), as in step 8 of module M00001.
4. 3-Phospho-D-glycerate <=> 3-Phospho-D-glyceroyl phosphate. Reaction R01512 (PADG_01896), as in step 7 of module M00001.
5. 3-Phospho-D-glyceroyl phosphate <=> D-Glyceraldehyde 3-phosphate. Reaction R01061 (PADG_02411), as in step 6 of module M00001.
6. D-Glyceraldehyde 3-phosphate <=> Glycerone phosphate. Reaction R01015 (PADG_01361, PADG_06906), as in step 5 of module M00001.
7. Glycerone phosphate + D-Glyceraldehyde 3-phosphate <=> D-Fructose 1,6-bisphosphate. Reaction R01068 (PADG_00668, PADG_08012), as in step 4 of module M00001.
8. D-Fructose 1,6-bisphosphate <=> D-Fructose 6-phosphate. D-Fructose 1,6-bisphosphate + H2O <=> D-Fructose 6-phosphate + Orthophosphate (R00762, EC 3.1.3.11). Catalysed by fructose-1,6-bisphosphatase I: PADG_01706.

Heme biosynthesis, animals and fungi, glycine => heme (module M00868, complete in this genome):
1. Glycine <=> 5-Aminolevulinate. Succinyl-CoA + Glycine <=> 5-Aminolevulinate + CoA + CO2 (R00830, EC 2.3.1.37). Catalysed by 5-aminolevulinate synthase: PADG_02278.
2. 5-Aminolevulinate <=> Porphobilinogen. 2 5-Aminolevulinate <=> Porphobilinogen + 2 H2O (R00036, EC 4.2.1.24). Catalysed by porphobilinogen synthase: PADG_02384.
3. Porphobilinogen <=> Hydroxymethylbilane. 4 Porphobilinogen + H2O <=> Hydroxymethylbilane + 4 Ammonia (R00084, EC 2.5.1.61). Catalysed by hydroxymethylbilane synthase: PADG_05564.
4. Hydroxymethylbilane <=> Uroporphyrinogen III. Hydroxymethylbilane <=> Uroporphyrinogen III + H2O (R03165, EC 4.2.1.75). Catalysed by uroporphyrinogen-III synthase: PADG_04879.
5. Uroporphyrinogen III <=> Coproporphyrinogen III. Uroporphyrinogen III <=> Coproporphyrinogen III + 4 CO2 (R03197, EC 4.1.1.37). Catalysed by uroporphyrinogen decarboxylase: PADG_04032.
6. Coproporphyrinogen III <=> Protoporphyrinogen IX. Coproporphyrinogen III + Oxygen <=> Protoporphyrinogen IX + 2 CO2 + 2 H2O (R03220, EC 1.3.3.3). Catalysed by coproporphyrinogen III oxidase: PADG_08108.
7. Protoporphyrinogen IX <=> Protoporphyrin. Protoporphyrinogen IX + 3 Oxygen <=> Protoporphyrin + 3 Hydrogen peroxide (R03222, EC 1.3.3.4). Catalysed by protoporphyrinogen/coproporphyrinogen III oxidase: PADG_03697.
8. Protoporphyrin <=> Heme. Protoporphyrin + Fe2+ <=> Heme + 2 H+ (R00310, EC 4.98.1.1). Catalysed by protoporphyrin/coproporphyrin ferrochelatase: PADG_02701.

Adenine ribonucleotide degradation, AMP => Urate (module M00958, complete in this genome):
1. AMP <=> IMP. AMP + H2O <=> IMP + Ammonia (R00181, EC 3.5.4.6). Catalysed by AMP deaminase: PADG_00009.
2. IMP <=> Inosine. IMP + H2O <=> Inosine + Orthophosphate (R01126, EC 3.1.3.99, 3.1.3.-). Catalysed by IMP and pyridine-specific 5'-nucleotidase: PADG_00190.
3. From the substrate of step 1: AMP <=> Adenosine. Reaction R00183. No gene is listed for this step.
4. Adenosine <=> Inosine. Adenosine + H2O <=> Inosine + Ammonia (R01560, EC 3.5.4.4). Catalysed by adenosine deaminase CECR1: PADG_01206, PADG_04826, PADG_07556.
5. Inosine <=> Hypoxanthine. Inosine + Orthophosphate <=> Hypoxanthine + alpha-D-Ribose 1-phosphate (R01863, EC 2.4.2.1). Catalysed by purine-nucleoside phosphorylase: PADG_08066.
6. Hypoxanthine <=> Xanthine. Hypoxanthine + NAD+ + H2O <=> Xanthine + NADH + H+ (R01768, EC 1.17.1.4). Catalysed by xanthine dehydrogenase/oxidase: PADG_01660, PADG_06197. Alternatively: Hypoxanthine + Oxygen + H2O <=> Xanthine + Hydrogen peroxide (R01769, EC 1.17.3.2). Catalysed by xanthine dehydrogenase/oxidase: PADG_01660, PADG_06197.
7. Xanthine <=> Urate. Xanthine + NAD+ + H2O <=> Urate + NADH + H+ (R02103, EC 1.17.1.4). Catalysed by xanthine dehydrogenase/oxidase: PADG_01660, PADG_06197. Alternatively: Xanthine + H2O + Oxygen <=> Urate + Hydrogen peroxide (R02107, EC 1.17.3.2). Catalysed by xanthine dehydrogenase/oxidase: PADG_01660, PADG_06197.

Shikimate pathway, phosphoenolpyruvate + erythrose-4P => chorismate (module M00022, complete in this genome):
1. Phosphoenolpyruvate + D-Erythrose 4-phosphate <=> 2-Dehydro-3-deoxy-D-arabino-heptonate 7-phosphate. Phosphoenolpyruvate + D-Erythrose 4-phosphate + H2O <=> 2-Dehydro-3-deoxy-D-arabino-heptonate 7-phosphate + Orthophosphate (R01826, EC 2.5.1.54). Catalysed by 3-deoxy-7-phosphoheptulonate synthase: PADG_00386, PADG_03114, PADG_08021.
2. 2-Dehydro-3-deoxy-D-arabino-heptonate 7-phosphate <=> 3-Dehydroquinate. 2-Dehydro-3-deoxy-D-arabino-heptonate 7-phosphate <=> 3-Dehydroquinate + Orthophosphate (R03083, EC 4.2.3.4). Catalysed by pentafunctional AROM polypeptide: PADG_00875.
3. 3-Dehydroquinate <=> 3-Dehydroshikimate. 3-Dehydroquinate <=> 3-Dehydroshikimate + H2O (R03084, EC 4.2.1.10). Catalysed by pentafunctional AROM polypeptide: PADG_00875.
4. 3-Dehydroshikimate <=> Shikimate. Shikimate + NADP+ <=> 3-Dehydroshikimate + NADPH + H+ (R02413, EC 1.1.1.25). Catalysed by pentafunctional AROM polypeptide: PADG_00875.
5. Shikimate <=> Shikimate 3-phosphate. ATP + Shikimate <=> ADP + Shikimate 3-phosphate (R02412, EC 2.7.1.71). Catalysed by pentafunctional AROM polypeptide: PADG_00875.
6. Shikimate 3-phosphate <=> 5-O-(1-Carboxyvinyl)-3-phosphoshikimate. Phosphoenolpyruvate + Shikimate 3-phosphate <=> Orthophosphate + 5-O-(1-Carboxyvinyl)-3-phosphoshikimate (R03460, EC 2.5.1.19). Catalysed by pentafunctional AROM polypeptide: PADG_00875.
7. 5-O-(1-Carboxyvinyl)-3-phosphoshikimate <=> Chorismate. 5-O-(1-Carboxyvinyl)-3-phosphoshikimate <=> Chorismate + Orthophosphate (R01714, EC 4.2.3.5). Catalysed by chorismate synthase: PADG_04487.

C5 isoprenoid biosynthesis, mevalonate pathway (module M00095, complete in this genome):
1. Acetyl-CoA <=> Acetoacetyl-CoA. 2 Acetyl-CoA <=> CoA + Acetoacetyl-CoA (R00238, EC 2.3.1.16, 2.3.1.9). Catalysed by acetyl-CoA C-acetyltransferase: PADG_02751, PADG_06382; acetyl-CoA acyltransferase 1: PADG_00382, PADG_01687, PADG_02789, PADG_03194.
2. Acetoacetyl-CoA + Acetyl-CoA <=> (S)-3-Hydroxy-3-methylglutaryl-CoA. (S)-3-Hydroxy-3-methylglutaryl-CoA + CoA <=> Acetyl-CoA + H2O + Acetoacetyl-CoA (R01978, EC 2.3.3.10). Catalysed by hydroxymethylglutaryl-CoA synthase: PADG_00685.
3. (S)-3-Hydroxy-3-methylglutaryl-CoA <=> (R)-Mevalonate. (R)-Mevalonate + CoA + 2 NADP+ <=> (S)-3-Hydroxy-3-methylglutaryl-CoA + 2 NADPH + 2 H+ (R02082, EC 1.1.1.34). Catalysed by hydroxymethylglutaryl-CoA reductase (NADPH): PADG_07596.
4. (R)-Mevalonate <=> (R)-5-Phosphomevalonate. ATP + (R)-Mevalonate <=> ADP + (R)-5-Phosphomevalonate (R02245, EC 2.7.1.36). Catalysed by mevalonate kinase: PADG_04112.
5. (R)-5-Phosphomevalonate <=> (R)-5-Diphosphomevalonate. ATP + (R)-5-Phosphomevalonate <=> ADP + (R)-5-Diphosphomevalonate (R03245, EC 2.7.4.2). Catalysed by phosphomevalonate kinase: PADG_05431.
6. (R)-5-Diphosphomevalonate <=> Isopentenyl diphosphate. ATP + (R)-5-Diphosphomevalonate <=> ADP + Orthophosphate + Isopentenyl diphosphate + CO2 (R01121, EC 4.1.1.33). Catalysed by diphosphomevalonate decarboxylase: PADG_08290.
7. Isopentenyl diphosphate <=> Dimethylallyl diphosphate (R01123, EC 5.3.3.2). Catalysed by isopentenyl-diphosphate Delta-isomerase: PADG_03449.

Tryptophan biosynthesis, chorismate => tryptophan (module M00023, complete in this genome):
1. Chorismate <=> Anthranilate. Chorismate + Ammonia <=> Anthranilate + Pyruvate + H2O (R00985, EC 4.1.3.27). Catalysed by anthranilate synthase component I: PADG_04854; anthranilate synthase / indole-3-glycerol phosphate synthase / phosphoribosylanthranilate isomerase: PADG_07274. Alternatively: Chorismate + L-Glutamine <=> Anthranilate + Pyruvate + L-Glutamate (R00986, EC 4.1.3.27). Catalysed by anthranilate synthase component I: PADG_04854; anthranilate synthase / indole-3-glycerol phosphate synthase / phosphoribosylanthranilate isomerase: PADG_07274.
2. Anthranilate <=> N-(5-Phospho-D-ribosyl)anthranilate. N-(5-Phospho-D-ribosyl)anthranilate + Diphosphate <=> Anthranilate + 5-Phospho-alpha-D-ribose 1-diphosphate (R01073, EC 2.4.2.18). Catalysed by anthranilate phosphoribosyltransferase: PADG_01789.
3. N-(5-Phospho-D-ribosyl)anthranilate <=> 1-(2-Carboxyphenylamino)-1-deoxy-D-ribulose 5-phosphate (R03509, EC 5.3.1.24). Catalysed by anthranilate synthase / indole-3-glycerol phosphate synthase / phosphoribosylanthranilate isomerase: PADG_07274.
4. 1-(2-Carboxyphenylamino)-1-deoxy-D-ribulose 5-phosphate <=> Indoleglycerol phosphate. 1-(2-Carboxyphenylamino)-1-deoxy-D-ribulose 5-phosphate <=> Indoleglycerol phosphate + CO2 + H2O (R03508, EC 4.1.1.48). Catalysed by anthranilate synthase / indole-3-glycerol phosphate synthase / phosphoribosylanthranilate isomerase: PADG_07274.
5. Indoleglycerol phosphate <=> L-Tryptophan. L-Serine + Indoleglycerol phosphate <=> L-Tryptophan + D-Glyceraldehyde 3-phosphate + H2O (R02722, EC 4.2.1.20). Catalysed by tryptophan synthase: PADG_06955.

Ubiquinone biosynthesis, eukaryotes, 4-hydroxybenzoate + polyprenyl-PP => ubiquinone (module M00128, complete in this genome):
1. 4-Hydroxybenzoate + all-trans-Polyprenyl diphosphate <=> 4-Hydroxy-3-polyprenylbenzoate. all-trans-Polyprenyl diphosphate + 4-Hydroxybenzoate <=> 4-Hydroxy-3-polyprenylbenzoate + Diphosphate (R05000, EC 2.5.1.39). Catalysed by 4-hydroxybenzoate polyprenyltransferase: PADG_05182.
2. 4-Hydroxy-3-polyprenylbenzoate <=> 3,4-Dihydroxy-5-polyprenylbenzoate. 4-Hydroxy-3-polyprenylbenzoate + 2 Reduced [2Fe-2S] ferredoxin + Oxygen + 2 H+ <=> 3,4-Dihydroxy-5-polyprenylbenzoate + 2 Oxidized [2Fe-2S] ferredoxin + H2O (R08770, EC 1.14.15.45). Catalysed by 4-hydroxy-3-polyprenylbenzoate 5-hydroxylase / 2-methoxy-6-polyprenylphenol 4-hydroxylase: PADG_01557.
3. 3,4-Dihydroxy-5-polyprenylbenzoate <=> 3-Methoxy-4-hydroxy-5-polyprenylbenzoate. 3,4-Dihydroxy-5-polyprenylbenzoate + S-Adenosyl-L-methionine <=> 3-Methoxy-4-hydroxy-5-polyprenylbenzoate + S-Adenosyl-L-homocysteine (R08771, EC 2.1.1.114). Catalysed by polyprenyldihydroxybenzoate methyltransferase / 3-demethylubiquinol 3-O-methyltransferase: PADG_01600.
4. 3-Methoxy-4-hydroxy-5-polyprenylbenzoate <=> 2-Polyprenyl-6-methoxyphenol. 3-Methoxy-4-hydroxy-5-polyprenylbenzoate <=> 2-Polyprenyl-6-methoxyphenol + CO2 (R08772, EC 4.1.1.130). Catalysed by 4-hydroxy-3-methoxy-5-polyprenylbenzoate decarboxylase: PADG_06088.
5. 2-Polyprenyl-6-methoxyphenol <=> 2-Methoxy-6-all-trans-polyprenyl-1,4-benzoquinol. 2-Polyprenyl-6-methoxyphenol + 2 Reduced [2Fe-2S] ferredoxin + Oxygen + 2 H+ <=> 2-Methoxy-6-all-trans-polyprenyl-1,4-benzoquinol + 2 Oxidized [2Fe-2S] ferredoxin + H2O (R13426, EC 1.14.15.46). Catalysed by 4-hydroxy-3-polyprenylbenzoate 5-hydroxylase / 2-methoxy-6-polyprenylphenol 4-hydroxylase: PADG_01557.
6. 2-Methoxy-6-all-trans-polyprenyl-1,4-benzoquinol <=> 5-Methoxy-2-methyl-3-(all-trans-polyprenyl)benzene-1,4-diol. S-Adenosyl-L-methionine + 2-Methoxy-6-all-trans-polyprenyl-1,4-benzoquinol <=> S-Adenosyl-L-homocysteine + 5-Methoxy-2-methyl-3-(all-trans-polyprenyl)benzene-1,4-diol (R09737, EC 2.1.1.201). Catalysed by 2-methoxy-6-polyprenyl-1,4-benzoquinol methylase: PADG_08642.
7. 5-Methoxy-2-methyl-3-(all-trans-polyprenyl)benzene-1,4-diol => 2-Polyprenyl-3-methyl-6-methoxy-1,4-benzoquinone. Reaction R13456. No gene is listed for this step.
8. 2-Polyprenyl-3-methyl-6-methoxy-1,4-benzoquinone <=> 2-Polyprenyl-3-methyl-5-hydroxy-6-methoxy-1,4-benzoquinone. Reaction R13408. No gene is listed for this step.
9. 2-Polyprenyl-3-methyl-5-hydroxy-6-methoxy-1,4-benzoquinone <=> Ubiquinone. 2-Polyprenyl-3-methyl-5-hydroxy-6-methoxy-1,4-benzoquinone + S-Adenosyl-L-methionine <=> Ubiquinone + S-Adenosyl-L-homocysteine (R08781, EC 2.1.1.64). Catalysed by polyprenyldihydroxybenzoate methyltransferase / 3-demethylubiquinol 3-O-methyltransferase: PADG_01600.

Glyoxylate cycle (module M00012, complete in this genome):
1. Acetyl-CoA + Oxaloacetate <=> Citrate. Reaction R00351 (PADG_04710, PADG_08387), as in step 1 of module M00009.
2. Citrate <=> cis-Aconitate. Reaction R01325 (PADG_11845), as in step 2 of module M00009.
3. cis-Aconitate <=> Isocitrate. Reaction R01900 (PADG_11845), as in step 2 of module M00009.
4. Isocitrate <=> Glyoxylate. Isocitrate <=> Succinate + Glyoxylate (R00479, EC 4.1.3.1). Catalysed by isocitrate/methylisocitrate lyase: PADG_01483, PADG_04709.
5. Acetyl-CoA + Glyoxylate <=> (S)-Malate. (S)-Malate + CoA <=> Acetyl-CoA + H2O + Glyoxylate (R00472, EC 2.3.3.9). Catalysed by malate synthase: PADG_04702.
6. (S)-Malate <=> Oxaloacetate. Reaction R00342 (PADG_07210, PADG_08054), as in step 10 of module M00009.

Malonate semialdehyde pathway, propanoyl-CoA => acetyl-CoA (module M00013, complete in this genome):
1. Propanoyl-CoA <=> Propenoyl-CoA. Propanoyl-CoA + Oxygen <=> Propenoyl-CoA + Hydrogen peroxide (R12356, EC 1.3.3.6). Catalysed by acyl-CoA oxidase: PADG_02991, PADG_05119, PADG_05120.
2. Propenoyl-CoA <=> 3-Hydroxypropionyl-CoA. 3-Hydroxypropionyl-CoA <=> Propenoyl-CoA + H2O (R03045, EC 4.2.1.17, 4.2.1.-). Catalysed by enoyl-CoA hydratase: PADG_01209; multifunctional beta-oxidation protein: PADG_08651.
3. 3-Hydroxypropionyl-CoA <=> 3-Hydroxypropanoate. 3-Hydroxypropanoate + CoA <=> 3-Hydroxypropionyl-CoA + H2O (R03158, EC 3.1.2.4). Catalysed by 3-hydroxyisobutyryl-CoA hydrolase: PADG_06876.
4. 3-Hydroxypropanoate <=> 3-Oxopropanoate. 3-Hydroxypropanoate + NAD+ <=> 3-Oxopropanoate + NADH + H+ (R01608, EC 1.1.1.59). Catalysed by 3-hydroxyisobutyrate/3-hydroxypropionate dehydrogenase: PADG_03466.
5. 3-Oxopropanoate <=> Acetyl-CoA. 3-Oxopropanoate + CoA + NAD+ <=> Acetyl-CoA + CO2 + NADH + H+ (R00705, EC 1.2.1.18, 1.2.1.27). Catalysed by malonate-semialdehyde dehydrogenase (acetylating) / methylmalonate-semialdehyde dehydrogenase: PADG_01564. Alternatively: 3-Oxopropanoate + CoA + NADP+ <=> Acetyl-CoA + CO2 + NADPH + H+ (R00706, EC 1.2.1.18). Catalysed by malonate-semialdehyde dehydrogenase (acetylating) / methylmalonate-semialdehyde dehydrogenase: PADG_01564.

Pyrimidine deoxyribonucleotide biosynthesis, UDP => dTTP (module M00938, complete in this genome):
1. UDP <=> dUDP. Reaction R02018 (PADG_04510, PADG_05643), as in step 7 of module M00053.
2. dUDP <=> dUTP. Reaction R02331 (PADG_07524), as in step 8 of module M00053.
3. dUTP <=> dUMP. dUTP + H2O <=> dUMP + Diphosphate (R02100, EC 3.6.1.23). Catalysed by dUTP diphosphatase: PADG_07782.
4. dUMP <=> dTMP. dUMP + 5,10-Methylenetetrahydrofolate <=> Dihydrofolate + dTMP (R02101, EC 2.1.1.45). Catalysed by thymidylate synthase: PADG_08530.
5. dTMP <=> dTDP. ATP + dTMP <=> ADP + dTDP (R02094, EC 2.7.4.9). Catalysed by dTMP kinase: PADG_07530.
6. dTDP <=> dTTP. ATP + dTDP <=> ADP + dTTP (R02093, EC 2.7.4.6). Catalysed by nucleoside-diphosphate kinase: PADG_07524.

Guanine ribonucleotide biosynthesis, IMP => GDP,GTP (module M00050, complete in this genome):
1. IMP <=> Xanthosine 5'-phosphate. IMP + NAD+ + H2O <=> Xanthosine 5'-phosphate + NADH + H+ (R01130, EC 1.1.1.205). Catalysed by IMP dehydrogenase: PADG_07585.
2. Xanthosine 5'-phosphate <=> GMP. ATP + Xanthosine 5'-phosphate + Ammonia <=> AMP + Diphosphate + GMP (R01230, EC 6.3.5.2). Catalysed by GMP synthase (glutamine-hydrolysing): PADG_06585. Alternatively: ATP + Xanthosine 5'-phosphate + L-Glutamine + H2O <=> AMP + Diphosphate + GMP + L-Glutamate (R01231, EC 6.3.5.2). Catalysed by GMP synthase (glutamine-hydrolysing): PADG_06585.
3. GMP <=> GDP. ATP + GMP <=> ADP + GDP (R00332, EC 2.7.4.8). Catalysed by guanylate kinase: PADG_11417.
4. GDP <=> GTP. ATP + GDP <=> ADP + GTP (R00330, EC 2.7.4.6). Catalysed by nucleoside-diphosphate kinase: PADG_07524.

Pyrimidine ribonucleotide biosynthesis, UMP => UDP/UTP,CDP/CTP (module M00052, complete in this genome):
1. UMP <=> UDP. ATP + UMP <=> ADP + UDP (R00158, EC 2.7.4.14). Catalysed by UMP-CMP kinase: PADG_01159.
2. UDP <=> UTP. ATP + UDP <=> ADP + UTP (R00156, EC 2.7.4.6). Catalysed by nucleoside-diphosphate kinase: PADG_07524.
3. UTP <=> CTP. ATP + UTP + Ammonia <=> ADP + Orthophosphate + CTP (R00571, EC 6.3.4.2). Catalysed by CTP synthase: PADG_05812. Alternatively: ATP + UTP + L-Glutamine + H2O <=> ADP + Orthophosphate + CTP + L-Glutamate (R00573, EC 6.3.4.2). Catalysed by CTP synthase: PADG_05812.
4. CTP <=> CDP. ATP + CDP <=> ADP + CTP (R00570, EC 2.7.4.6). Catalysed by nucleoside-diphosphate kinase: PADG_07524.

C1-unit interconversion, eukaryotes (module M00141, complete in this genome):
1. Tetrahydrofolate <=> 5,10-Methylenetetrahydrofolate. 5,10-Methylenetetrahydrofolate + Glycine + H2O <=> Tetrahydrofolate + L-Serine (R00945, EC 2.1.2.1). Catalysed by glycine hydroxymethyltransferase: PADG_05111, PADG_05277.
2. 5,10-Methylenetetrahydrofolate <=> 5,10-Methenyltetrahydrofolate. 5,10-Methylenetetrahydrofolate + NADP+ <=> 5,10-Methenyltetrahydrofolate + NADPH (R01220, EC 1.5.1.5). Catalysed by methylenetetrahydrofolate dehydrogenase (NADP+) / methenyltetrahydrofolate cyclohydrolase / formyltetrahydrofolate synthetase: PADG_04250. Alternatively: 5,10-Methylenetetrahydrofolate + NAD+ <=> 5,10-Methenyltetrahydrofolate + NADH (R01218, EC 1.5.1.15). Catalysed by methylenetetrahydrofolate dehydrogenase (NAD+): PADG_02562.
3. 5,10-Methenyltetrahydrofolate <=> 10-Formyltetrahydrofolate. 5,10-Methenyltetrahydrofolate + H2O <=> 10-Formyltetrahydrofolate + H+ (R01655, EC 3.5.4.9). Catalysed by methylenetetrahydrofolate dehydrogenase (NADP+) / methenyltetrahydrofolate cyclohydrolase / formyltetrahydrofolate synthetase: PADG_04250.
4. 10-Formyltetrahydrofolate <=> Tetrahydrofolate. Tetrahydrofolate + Formate + ATP <=> ADP + Orthophosphate + 10-Formyltetrahydrofolate (R00943, EC 6.3.4.3). Catalysed by methylenetetrahydrofolate dehydrogenase (NADP+) / methenyltetrahydrofolate cyclohydrolase / formyltetrahydrofolate synthetase: PADG_04250.

Tyrosine degradation, tyrosine => homogentisate (module M00044, complete in this genome):
1. L-Tyrosine <=> 3-(4-Hydroxyphenyl)pyruvate. L-Tyrosine + 2-Oxoglutarate <=> 3-(4-Hydroxyphenyl)pyruvate + L-Glutamate (R00734, EC 2.6.1.1, 2.6.1.5, 2.6.1.57, 2.6.1.9). Catalysed by histidinol-phosphate aminotransferase: PADG_00841; aromatic amino acid aminotransferase I / 2-aminoadipate transaminase: PADG_07646; aspartate aminotransferase, cytoplasmic: PADG_01404, PADG_03686; aspartate aminotransferase, mitochondrial: PADG_01621.
2. 3-(4-Hydroxyphenyl)pyruvate <=> Homogentisate. 3-(4-Hydroxyphenyl)pyruvate + Oxygen <=> Homogentisate + CO2 (R02521, EC 1.13.11.27). Catalysed by 4-hydroxyphenylpyruvate dioxygenase: PADG_01636, PADG_08468.
3. Homogentisate <=> 4-Maleylacetoacetate. Homogentisate + Oxygen <=> 4-Maleylacetoacetate (R02519, EC 1.13.11.5). Catalysed by homogentisate 1,2-dioxygenase: PADG_08466.
4. 4-Maleylacetoacetate <=> 4-Fumarylacetoacetate (R03181, EC 5.2.1.2). Catalysed by maleylacetoacetate isomerase: PADG_08464.
5. 4-Fumarylacetoacetate <=> Acetoacetate + Fumarate. Acetoacetate + Fumarate <=> 4-Fumarylacetoacetate + H2O (R01364, EC 3.7.1.2). Catalysed by fumarylacetoacetase: PADG_08465.

Biotin biosynthesis, pimeloyl-ACP/CoA => biotin (module M00123, complete in this genome):
1. Pimeloyl-[acyl-carrier protein] <=> 8-Amino-7-oxononanoate. Pimeloyl-[acyl-carrier protein] + L-Alanine <=> 8-Amino-7-oxononanoate + Acyl-carrier protein + CO2 (R10124, EC 2.3.1.47). Catalysed by 8-amino-7-oxononanoate synthase: PADG_08455.
2. New starting compound: Pimeloyl-CoA <=> 8-Amino-7-oxononanoate. Pimeloyl-CoA + L-Alanine <=> 8-Amino-7-oxononanoate + CoA + CO2 (R03210, EC 2.3.1.47). Catalysed by 8-amino-7-oxononanoate synthase: PADG_08455.
3. 8-Amino-7-oxononanoate <=> 7,8-Diaminononanoate. S-Adenosyl-L-methionine + 8-Amino-7-oxononanoate <=> S-Adenosyl-4-methylthio-2-oxobutanoate + 7,8-Diaminononanoate (R03231, EC 2.6.1.62). Catalysed by bifunctional dethiobiotin synthetase / spermidine---8-amino-7-oxononanoate transaminase: PADG_08456.
4. 7,8-Diaminononanoate <=> Dethiobiotin. ATP + 7,8-Diaminononanoate + CO2 <=> ADP + Orthophosphate + Dethiobiotin (R03182, EC 6.3.3.3). Catalysed by bifunctional dethiobiotin synthetase / spermidine---8-amino-7-oxononanoate transaminase: PADG_08456.
5. Dethiobiotin <=> Biotin. Dethiobiotin + Sulfur donor + 2 S-Adenosyl-L-methionine + 2 e- + 2 H+ <=> Biotin + 2 L-Methionine + 2 5'-Deoxyadenosine (R01078, EC 2.8.1.6). Catalysed by biotin synthase: PADG_08457.

Sphingosine biosynthesis (module M00099, complete in this genome):
1. Palmitoyl-CoA <=> 3-Dehydrosphinganine. Palmitoyl-CoA + L-Serine <=> 3-Dehydrosphinganine + CoA + CO2 (R01281, EC 2.3.1.50). Catalysed by serine palmitoyltransferase: PADG_01990, PADG_04921.
2. 3-Dehydrosphinganine <=> Sphinganine. Sphinganine + NADP+ <=> 3-Dehydrosphinganine + NADPH + H+ (R02978, EC 1.1.1.102). Catalysed by 3-dehydrosphinganine reductase: PADG_02892.
3. Sphinganine <=> Dihydroceramide. Acyl-CoA + Sphinganine <=> CoA + Dihydroceramide (R06517, EC 2.3.1.297). Catalysed by very-long-chain ceramide synthase: PADG_04552, PADG_05702.
4. Dihydroceramide <=> N-Acylsphingosine. Dihydroceramide + 2 Ferrocytochrome b5 + Oxygen + 2 H+ <=> N-Acylsphingosine + 2 Ferricytochrome b5 + 2 H2O (R06519, EC 1.14.19.17). Catalysed by sphingolipid 4-desaturase/C4-monooxygenase: PADG_08266.
5. N-Acylsphingosine <=> Sphingosine. N-Acylsphingosine + H2O <=> Fatty acid + Sphingosine (R01494, EC 3.5.1.23). Catalysed by neutral ceramidase: PADG_08198.

N-glycan precursor trimming (module M00073, complete in this genome):
1. (Glc)3 (GlcNAc)2 (Man)9 (Asn)1 <=> (Glc)2 (GlcNAc)2 (Man)9 (Asn)1. H2O + G00009 <=> beta-D-Glucose + G00171 (R05979, EC 3.2.1.106). Catalysed by mannosyl-oligosaccharide glucosidase: PADG_04761.
2. (Glc)2 (GlcNAc)2 (Man)9 (Asn)1 <=> (Glc)1 (GlcNAc)2 (Man)9 (Asn)1. H2O + G00171 <=> D-Glucose + G00010 (R05980, EC 3.2.1.207). Catalysed by mannosyl-oligosaccharide alpha-1,3-glucosidase: PADG_07523.
3. (Glc)1 (GlcNAc)2 (Man)9 (Asn)1 <=> (GlcNAc)2 (Man)9 (Asn)1. H2O + G00010 <=> D-Glucose + G00011 (R05981, EC 3.2.1.207). Catalysed by mannosyl-oligosaccharide alpha-1,3-glucosidase: PADG_07523.
4. (GlcNAc)2 (Man)9 (Asn)1 <=> (GlcNAc)2 (Man)8 (Asn)1. H2O + G00011 <=> D-Mannose + G10694 (R06722, EC 3.2.1.209). Catalysed by endoplasmic reticulum Man9GlcNAc2 1,2-alpha-mannosidase: PADG_04061.
5. (GlcNAc)2 (Man)8 (Asn)1 <=> (GlcNAc)2 (Man)5 (Asn)1. G10694 + 3 H2O <=> G00012 + 3 D-Mannose (R12479, EC 3.2.1.113). Catalysed by mannosyl-oligosaccharide alpha-1,2-mannosidase: PADG_01051, PADG_04925, PADG_04969, PADG_06757.

GABA (gamma-Aminobutyrate) shunt (module M00027, complete in this genome):
1. L-Glutamate <=> 4-Aminobutanoate. L-Glutamate <=> 4-Aminobutanoate + CO2 (R00261, EC 4.1.1.15). Catalysed by glutamate decarboxylase: PADG_00971, PADG_06319, PADG_11803.
2. 4-Aminobutanoate <=> Succinate semialdehyde. 4-Aminobutanoate + 2-Oxoglutarate <=> Succinate semialdehyde + L-Glutamate (R01648, EC 2.6.1.19). Catalysed by 4-aminobutyrate aminotransferase / (S)-3-amino-2-methylpropionate transaminase: PADG_02214.
3. Succinate semialdehyde <=> Succinate. Succinate semialdehyde + NAD+ + H2O <=> Succinate + NADH + H+ (R00713, EC 1.2.1.16). Catalysed by succinate-semialdehyde dehydrogenase / glutarate-semialdehyde dehydrogenase: PADG_03058. Alternatively: Succinate semialdehyde + NADP+ + H2O <=> Succinate + NADPH + H+ (R00714, EC 1.2.1.16, 1.2.1.79). Catalysed by succinate-semialdehyde dehydrogenase / glutarate-semialdehyde dehydrogenase: PADG_03058.
